De Novo Triacylglycerol Biosynthesis TG(a-25:0/8:0/14:0) (SMP0039086, PW039990)

Organism: Homo sapiens
Category: Metabolic

Reactions:
1. NADH + Dihydroxyacetone phosphate + Hydrogen Ion => NAD + Glycerol 3-phosphate; catalysed by Glycerol-3-phosphate dehydrogenase [NAD(+)], cytoplasmic (GPD1)
2. Anteisopentacosanoyl-CoA + Glycerol 3-phosphate => Coenzyme A + LPA(a-25:0/0:0); catalysed by Glycerol-3-phosphate acyltransferase 1, mitochondrial (GPAM)
3. LPA(a-25:0/0:0) + Octanoyl-CoA => Coenzyme A + PA(a-25:0/8:0); catalysed by 1-acyl-sn-glycerol-3-phosphate acyltransferase alpha (AGPAT1)
4. Water + PA(a-25:0/8:0) => Phosphate + DG(a-25:0/8:0/0:0); catalysed by Phosphatidate phosphatase LPIN1 (LPIN1)
5. Tetradecanoyl-CoA + DG(a-25:0/8:0/0:0) => Coenzyme A + TG(a-25:0/8:0/14:0); catalysed by Diacylglycerol O-acyltransferase 1 (DGAT1)

Linked pathways:
Glycolysis via Dihydroxyacetone phosphate

Proteins:
Glycerol-3-phosphate acyltransferase 1, mitochondrial (GPAM, Q9HCL2); Glycerol-3-phosphate dehydrogenase [NAD(+)], cytoplasmic (GPD1, P21695); 1-acyl-sn-glycerol-3-phosphate acyltransferase alpha (AGPAT1, Q99943); Diacylglycerol O-acyltransferase 1 (DGAT1, O75907); Phosphatidate phosphatase LPIN1 (LPIN1, Q14693)

Metabolites:
Anteisopentacosanoyl-CoA; Coenzyme A; DG(a-25:0/8:0/0:0); Dihydroxyacetone phosphate; Glycerol 3-phosphate; Hydrogen Ion; LPA(a-25:0/0:0); NAD; NADH; Octanoyl-CoA; PA(a-25:0/8:0); Phosphate; TG(a-25:0/8:0/14:0); Tetradecanoyl-CoA; Water

Description:
A triglyceride (TG, triacylglycerol, TAG, or triacylglyceride) is an ester derived from glycerol and three fatty acids. Triglycerides are the main constituents of body fat in humans and other animals, as well as vegetable fat. They are also present in the blood to enable the bidirectional transference of adipose fat and blood glucose from the liver, and are a major component of human skin oils. (Wikipedia) De novo biosynthesis of triglycerides is also known as the phosphatidic acid pathway, and it is mainly associated with the liver and adipose tissue. All membrane-localized enzymes are coloured dark green in the image. First, dihydroxyacetone phosphate (or glycerone phosphate) from glycolysis is used by the cytosolic enzyme glycerol-3-phosphate dehydrogenase [NAD(+)] to synthesize sn-glycerol 3-phosphate. Second, the mitochondrial outer membrane enzyme glycerol-3-phosphate acyltransferase esterifies an acyl-group to the sn-1 position of sn-glycerol 3-phosphate to form 1-acyl-sn-glycerol 3-phosphate (lysophosphatidic acid or LPA). The next three steps are localized to the endoplasmic reticulum membrane. The enzyme 1-acyl-sn-glycerol-3-phosphate acyltransferase converts LPA into phosphatidic acid (1,2-diacyl-sn-glycerol 3-phosphate) by esterifying an acyl-group to the sn-2 position of the glycerol backbone. Next, magnesium-dependent phosphatidate phosphatase catalyzes the conversion of phosphatidic acid into diacylglycerol. Last, the enzyme diacylglycerol O-acyltransferase synthesizes triacylglycerol from diacylglycerol and a fatty acyl-CoA.

References:
PMID 18238778, PMID 21873652, PMID 16214399, PMID 8944226, PMID 24549054, PMID 7772607, PMID 14702039, PMID 17974005